One subsystem of Path2Models BMID000000140212, a genome-scale metabolic model of Vibrio splendidus (strain LGP32): 1 reaction and 3 genes.
The model assigns no subsystems; reactions are grouped by the KEGG pathway of their KEGG reaction, so a group may be only a fragment of its pathway. Arrows are two-way because the pipeline did not curate directions.

1. sedoheptulose-7-phosphate:D-glyceraldehyde-3-phosphate glycolaldehydetransferase, EC 2.2.1.-, 2.2.1.1
   sedoheptulose 7-phosphate(2-) + 1-deoxy-1-imino-D-erythrose 4-phosphate <=> 3-amino-3-deoxy-D-fructose 6-phosphate + D-ribose 5-phosphate  (intracellular)
   Genes: VS_0168 or VS_2654 or VS_II0463

Subsystem: Biosynthesis of ansamycins